# RNA polymerase - Chlamydia psittaci WC
KEGG pathway cpsw03020
Organism: Chlamydia psittaci WC (Prokaryotes > Bacteria > Chlamydiota > Chlamydia)
Projected from a reference pathway through KEGG orthologs, so not all of it need apply to this organism.
Class: Genetic Information Processing > Transcription

Genes
* rpoB (B603_0746): DNA-directed RNA polymerase, beta subunit [K03043; EC 2.7.7.6]
* rpoC (B603_0745): DNA-directed RNA polymerase, beta' subunit [K03046; EC 2.7.7.6]
* rpoA (B603_0130): DNA-directed RNA polymerase, alpha subunit [K03040; EC 2.7.7.6]
